bin_7_metaspades (gzampieri/coco_paper): Nucleotides
Organism: an organism or community that the file does not name
3 reactions and 1 gene.
The model file names no subsystems; reactions are grouped by the subsystem or pathway that their identifiers have in BiGG, VMH, KEGG or MetaCyc, so a group may be only a fragment of its pathway.

- DAMP + DATP ⇌ 2 DADP in the cytosol. Adenylate kinase (d form), encoded by bin_7_metaspades__14_10.
- CMP + CTP ⇌ 2 CDP in the cytosol. Adenylate kinase, encoded by bin_7_metaspades__14_10.
- CTP + DCMP ⇌ CDP + DCDP in the cytosol. Adenylate kinase, encoded by bin_7_metaspades__14_10.